A KEGG organism pathway
Organism: Listeria monocytogenes R479a (serotype 1/2a) (Prokaryotes > Bacteria > Bacilli > Listeria)
Derived from the reference map by orthology, which does not show that the pathway is active here.

Genes:
* LMR479A_16s_rRNA1: ribosomal RNA 16S ribosomal RNA [K01977]
* LMR479A_16s_rRNA2: ribosomal RNA 16S ribosomal RNA [K01977]
* LMR479A_16s_rRNA3: ribosomal RNA 16S ribosomal RNA [K01977]
* LMR479A_16s_rRNA4: ribosomal RNA 16S ribosomal RNA [K01977]
* LMR479A_16s_rRNA5: ribosomal RNA 16S ribosomal RNA [K01977]
* LMR479A_23s_rRNA1: ribosomal RNA 23S ribosomal RNA [K01980]
* LMR479A_23s_rRNA2: ribosomal RNA 23S ribosomal RNA [K01980]
* LMR479A_23s_rRNA3: ribosomal RNA 23S ribosomal RNA [K01980]
* LMR479A_23s_rRNA4: ribosomal RNA 23S ribosomal RNA [K01980]
* LMR479A_23s_rRNA5: ribosomal RNA 23S ribosomal RNA [K01980]
* LMR479A_5s_rRNA1: ribosomal RNA 5S ribosomal RNA [K01985]
* LMR479A_5s_rRNA2: ribosomal RNA 5S ribosomal RNA [K01985]
* LMR479A_5s_rRNA3: ribosomal RNA 5S ribosomal RNA [K01985]
* LMR479A_5s_rRNA4: ribosomal RNA 5S ribosomal RNA [K01985]
* LMR479A_5s_rRNA5: ribosomal RNA 5S ribosomal RNA [K01985]
* rpfA (LMR479A_2048): RNA degradation presenting factor (ribosomal protein S1 homolog) [K02945]
* rpsB (LMR479A_1757): ribosomal protein S2 [K02967]
* rpsC (LMR479A_2761): ribosomal protein S3 (BS3) [K02982]
* rpsD (LMR479A_1690): ribosomal protein S4 (BS4) [K02986]
* rpsE (LMR479A_2750): ribosomal protein S5 [K02988]
* rpsF (LMR479A_0051): ribosomal protein S6 (BS9) [K02990]
* rpsG (LMR479A_2791): ribosomal protein S7 (BS7) [K02992]
* rpsH (LMR479A_2753): ribosomal protein S8 (BS8) [K02994]
* rpsI (LMR479A_2732): ribosomal protein S9 [K02996]
* rpsJ (LMR479A_2768): ribosomal protein S10 (BS13) [K02946]
* rpsK (LMR479A_2743): ribosomal protein S11 (BS11) [K02948]
* rpsL (LMR479A_2792): ribosomal protein S12 (BS12) [K02950]
* rpsM (LMR479A_2744): ribosomal protein S13 [K02952]
* rpsNB (LMR479A_1991): alternative ribosomal protein S14 [K02954]
* rpsNA (LMR479A_2754): ribosomal protein S14 [K02954]
* rpsO (LMR479A_1415): ribosomal protein S15 (BS18) [K02956]
* rpsP (LMR479A_1907): ribosomal protein S16 (BS17) [K02959]
* rpsQ (LMR479A_2758): ribosomal protein S17 (BS16) [K02961]
* rpsR (LMR479A_0053): ribosomal protein S18 [K02963]
* rpsS (LMR479A_2763): ribosomal protein S19 (BS19) [K02965]
* rpsT (LMR479A_1570): ribosomal protein S20 (BS20) [K02968]
* rpsU (LMR479A_1559): ribosomal protein S21 [K02970]
* rplA (LMR479A_0261): ribosomal protein L1 (BL1) [K02863]
* rplB (LMR479A_2764): ribosomal protein L2 (BL2) [K02886]
* rplC (LMR479A_2767): ribosomal protein L3 (BL3) [K02906]
* rplD (LMR479A_2766): ribosomal protein L4 [K02926]
* rplE (LMR479A_2755): ribosomal protein L5 (BL6) [K02931]
* rplF (LMR479A_2752): ribosomal protein L6 (BL8) [K02933]
* rplI (LMR479A_0060): ribosomal protein L9 [K02939]
* rplJ (LMR479A_0262): ribosomal protein L10 (BL5) [K02864]
* rplK (LMR479A_0260): ribosomal protein L11 (BL11) [K02867]
* rplL (LMR479A_0263): ribosomal protein L12 (BL9) [K02935]
* rplM (LMR479A_2733): ribosomal protein L13 [K02871]
* rplNA (LMR479A_2757): ribosomal protein L14 [K02874]
* rplO (LMR479A_2748): ribosomal protein L15 [K02876]
* rplP (LMR479A_2760): ribosomal protein L16 [K02878]
* rplQ (LMR479A_2741): ribosomal protein L17 (BL15) [K02879]
* rplR (LMR479A_2751): ribosomal protein L18 [K02881]
* rplS (LMR479A_1897): ribosomal protein L19 [K02884]
* rplT (LMR479A_1891): ribosomal protein L20 [K02887]
* rplU (LMR479A_1635): ribosomal protein L21 (BL20) [K02888]
* rplV (LMR479A_2762): ribosomal protein L22 (BL17) [K02890]
* rplW (LMR479A_2765): ribosomal protein L23 [K02892]
* rplX (LMR479A_2756): ribosomal protein L24 (BL23) [K02895]
* ctc (LMR479A_0220): ribosomal protein Ctc, binding 5S RNA [K02897]
* rpmA (LMR479A_1633): ribosomal protein L27 (BL24) [K02899]
* rpmB (LMR479A_1926): ribosomal protein L28 [K02902]
* rpmC (LMR479A_2759): ribosomal protein L29 [K02904]
* rpmD (LMR479A_2749): ribosomal protein L30 (BL27) [K02907]
* rpmEB (LMR479A_2676): ribosomal protein L31 [K02909]
* rpmF (LMR479A_0493): 50S ribosomal protein L32-1 [K02911]
* rpmGA (LMR479A_1421): ribosomal protein L33 [K02913]
* rpmH (LMR479A_2993): ribosomal protein L34 [K02914]
* rpmI (LMR479A_1892): ribosomal protein L35 [K02916]

The pathway described above: Ribosome - Listeria monocytogenes R479a (serotype 1/2a)
KEGG pathway lmr03010
Class: Genetic Information Processing > Translation
